Selenocompound metabolism in Staphylococcus pettenkoferi
Subsystem of 170573.5 (emmamglass/ProbioticsAndWomensHealth), a genome-scale metabolic model of Staphylococcus pettenkoferi. It holds 7 reactions and 22 genes.
The model file names no subsystems; reactions are grouped by the subsystem or pathway that their identifiers have in BiGG, VMH, KEGG or MetaCyc, so a group may be only a fragment of its pathway.
Identifiers like cte:CT1512 are KEGG genes, often of other species, which seem to stand in for this genome's matching genes.

1. Hydrogen selenide:NADP+ oxidoreductase (rxn32752_c), EC 1.8.1.-, 1.8.1.9
   Selenite + 3 NADPH + 4 H+ <-> Selenide + 3 H2O + 3 NADP  (cytosol)
   Genes: cte:CT1512 or mthn:4412656_02447 or tnr:Thena_0898 or sphz:E3D81_00260 or kyr:CVV65_01460 or spet:CEP67_01935 or mkn:MKAN_27165 or spet:CEP67_10775

2. Selenide,Water Dikinase (rxn27531_c), EC 2.7.9.3
   H2O + ATP + Selenide <-> Selenophosphate + Phosphate + AMP + H+  (cytosol)
   Genes: pcay:FRD00_24015

3. methaneselenol:NADP+ oxidoreductase (rxn16213_c), EC 1.8.1.9
   Methylselenic acid + 2 NADPH + 3 H+ <-> Methaneselenol + 2 H2O + 2 NADP  (cytosol)
   Genes: cte:CT1512 or mthn:4412656_02447 or tnr:Thena_0898 or sphz:E3D81_00260 or kyr:CVV65_01460 or spet:CEP67_01935 or mkn:MKAN_27165 or spet:CEP67_10775

4. O-phosphorylhomoserine phosphate-lyase (adding selenocysteine) (rxn31264_c), EC 2.5.1.48
   O-Phosphorylhomoserine + Selenocysteine <-> Selenocystathionine + Phosphate  (cytosol)
   Genes: spet:CEP67_08725

5. Selenocystathionine L-homocysteine-lyase (deaminating) (rxn03379_c), EC 4.4.1.8
   H2O + Selenocystathionine <-> NH3 + Pyruvate + Selenohomocysteine  (cytosol)
   Genes: spet:CEP67_08720 or fno:Fnod_0217

6. 5-methyltetrahydropteroyltri-L-glutamate:L-selenohomocysteine Se-methyltransferase (rxn16206_c), EC 2.1.1.13, 2.1.1.14
   5-Methyltetrahydropteroyltri-L-glutamate + Selenohomocysteine <-> Tetrahydropteroyltri-L-glutamate + Selenomethionine  (cytosol)
   Genes: daa:AKL17_2636 or spet:CEP67_08710 or sagr:SAIL_20510

7. ATP:selenate adenylyltransferase (rxn23129_c), EC 2.7.7.4
   Selenate + ATP <-> PPi + Adenylylselenate  (cytosol)
   Genes: bja:bll1475 or gur:Gura_3828 or spet:CEP67_07490 or pmob:HG718_01310 or ahu:A6A40_03165 or aeh:Mlg_1260 or fer:FNB15_04195